One subsystem of Clostridium ljungdahlii DSM 13528 (ThierryMondeel/FOSBE_2016), a genome-scale metabolic model of Clostridium ljungdahlii DSM 13528: 5 reactions and 13 genes.
The model file names no subsystems; reactions are grouped by the subsystem or pathway that their identifiers have in BiGG, VMH, KEGG or MetaCyc, so a group may be only a fragment of its pathway.

- NAD+ + 3-Phospho-D-glycerate → 3-Phosphohydroxypyruvate + NADH + H+ in the cytosol. Phosphoglycerate dehydrogenase (EC 1.1.1.95), encoded by CLJU_RS05700 or CLJU_RS01885 or CLJU_c32780 or CLJU_RS00470 or CLJU_RS05680 or CLJU_RS15095.
- 3-Phosphohydroxypyruvate + L-Glutamate → 2-Oxoglutarate + O-Phospho-L-serine in the cytosol. Phosphoserine transaminase (EC 2.6.1.52), encoded by CLJU_RS00465.
- H2O + O-Phospho-L-serine → Phosphate + L-Serine in the cytosol. Phosphoserine phosphatase (L-serine) (EC 3.1.3.3), encoded by CLJU_RS04615 or CLJU_RS10625.
- L-Serine + 5,6,7,8-Tetrahydrofolate ⇌ H2O + 5,10-Methylenetetrahydrofolate + Glycine in the cytosol. Glycine hydroxymethyltransferase, reversible (EC 2.1.2.1), encoded by CLJU_RS05640.
- L-Serine → Pyruvate + Ammonium in the cytosol. L-serine deaminase (EC 4.3.1.15, 4.3.1.17, 4.3.1.19), encoded by CLJU_RS07395 or (CLJU_RS16390 and CLJU_RS16395).

Genes: CLJU_RS05640, CLJU_RS05700, CLJU_RS01885, CLJU_c32780, CLJU_RS00470, CLJU_RS05680, CLJU_RS15095, CLJU_RS00465, CLJU_RS04615, CLJU_RS10625, CLJU_RS07395, CLJU_RS16390, CLJU_RS16395

Subsystem: Glycine and Serine Metabolism